A KEGG organism pathway
Organism: Rhodococcus sp. AH-ZY2 (Prokaryotes > Bacteria > Actinomycetota > Rhodococcus)
Projected from a reference pathway through KEGG orthologs, so not all of it need apply to this organism.

[Reactions]
* di-trans,poly-cis-Undecaprenyl diphosphate => di-trans,poly-cis-Undecaprenyl phosphate. di-trans,poly-cis-Undecaprenyl diphosphate + H2O <=> di-trans,poly-cis-Undecaprenyl phosphate + Orthophosphate (R05627, EC 3.6.1.27). Catalysed by undecaprenyl-diphosphatase: QNA09_11150.
* UDP-N-acetyl-D-glucosamine + di-trans,poly-cis-Undecaprenyl phosphate => N-Acetyl-alpha-D-glucosaminyl-diphospho-ditrans,octacis-undecaprenol. UDP-N-acetyl-D-glucosamine + di-trans,poly-cis-Undecaprenyl phosphate <=> N-Acetyl-alpha-D-glucosaminyl-diphospho-ditrans,octacis-undecaprenol + UMP (R12859, EC 2.7.8.33). Catalysed by UDP-GlcNAc:undecaprenyl-phosphate/decaprenyl-phosphate GlcNAc-1-phosphate transferase: QNA09_07685.

This pathway is Teichoic acid biosynthesis - Rhodococcus sp. AH-ZY2.
KEGG pathway rhoy00552
Class: Metabolism > Glycan biosynthesis and metabolism
